Lactobacillus sp. HMSC25A02 (Tjmoutinho/Lactobacillus): One carbon pool by folate
Organism: Lactobacillus sp. HMSC25A02
11 reactions and 7 genes.
The model file names no subsystems; reactions are grouped by the subsystem or pathway that their identifiers have in BiGG, VMH, KEGG or MetaCyc, so a group may be only a fragment of its pathway.

- NADP + 5-Methyltetrahydrofolate <-> NADPH + H+ + 5-10-Methylenetetrahydrofolate in the cytosol. 5-methyltetrahydrofolate:NADP+ oxidoreductase (EC 1.5.1.20), encoded by 1581063_._3_._peg_._287.
- NADP + 5-10-Methylenetetrahydrofolate <-> NADPH + 5-10-Methenyltetrahydrofolate in the cytosol. 5,10-methylenetetrahydrofolate:NADP+ oxidoreductase (EC 1.5.1.5), encoded by 1581063_._3_._peg_._1404 and 1581063_._3_._peg_._1404.
- H2O + 5-10-Methenyltetrahydrofolate <-> H+ + 10-Formyltetrahydrofolate in the cytosol. 5,10-Methenyltetrahydrofolate 5-hydrolase(decyclizing) (EC 3.5.4.9), encoded by 1581063_._3_._peg_._2237 or (1581063_._3_._peg_._1404 and 1581063_._3_._peg_._1404).
- ATP + Formate + Tetrahydrofolate <-> ADP + Phosphate + 10-Formyltetrahydrofolate in the cytosol. Formate:tetrahydrofolate ligase (ADP-forming) (EC 6.3.4.3), encoded by 1581063_._3_._peg_._2237.
- 2 H+ + Tetrahydrofolate + N-Formyl-GAR <-> H2O + 5-10-Methenyltetrahydrofolate + GAR in the cytosol. rxn03005 (EC 2.1.2.2), encoded by 1581063_._3_._peg_._2668.
- H2O + 5-10-Methenyltetrahydrofolate <-> H+ + 5-Formyltetrahydrofolate in the cytosol. S-Aminomethyldihydrolipoylprotein:(6S)-tetrahydrofolate aminomethyltransferase (ammonia-forming) (EC 2.1.2.10), encoded by 1581063_._3_._peg_._2668.
- L-Glutamate + 5-Formyltetrahydrofolate <-> H+ + Tetrahydrofolate + N-Formyl-L-glutamate in the cytosol. 5-Formyltetrahydrofolate:L-glutamate N-formiminotransferase (EC 2.1.2.5), encoded by 1581063_._3_._peg_._1390.
- NADP + Tetrahydrofolate <-> NADPH + H+ + Dihydrofolate in the cytosol. 5,6,7,8-Tetrahydrofolate:NADP+ oxidoreductase (EC 1.5.1.3), encoded by 1581063_._3_._peg_._2157.
- NADP + Dihydrofolate <-> NADPH + H+ + Folate in the cytosol. Dihydrofolate:NADP+ oxidoreductase (EC 1.5.1.3), encoded by 1581063_._3_._peg_._2157.
- ATP + 5-Formyltetrahydrofolate -> ADP + Phosphate + 5-10-Methenyltetrahydrofolate in the cytosol. 5-Formyltetrahydrofolate cyclo-ligase (ADP-forming) (EC 6.3.3.2), encoded by 1581063_._3_._peg_._101.
- NAD + 5-Methyltetrahydrofolate <-> NADH + H+ + 5-10-Methylenetetrahydrofolate in the cytosol. 5-methyltetrahydrofolate:NAD+ oxidoreductase (EC 1.5.1.20), encoded by 1581063_._3_._peg_._287.

Genes: 1581063_._3_._peg_._287, 1581063_._3_._peg_._1404, 1581063_._3_._peg_._1390, 1581063_._3_._peg_._2237, 1581063_._3_._peg_._101, 1581063_._3_._peg_._2668, 1581063_._3_._peg_._2157